Pathway: Ribosome - Staphylococcus aureus subsp. aureus CN1 (CA-MRSA)
KEGG pathway saun03010
Organism: Staphylococcus aureus subsp. aureus CN1 (CA-MRSA) (Prokaryotes > Bacteria > Bacilli > Staphylococcus)
Derived from the reference map by orthology, which does not show that the pathway is active here.
Class: Genetic Information Processing > Translation

Genes:
- SAKOR_r003: 16S ribosomal RNA [K01977]
- SAKOR_r014: 16S ribosomal RNA [K01977]
- SAKOR_r054: 16S ribosomal RNA [K01977]
- SAKOR_r057: 16S ribosomal RNA [K01977]
- SAKOR_r068: 16S ribosomal RNA [K01977]
- SAKOR_r015: 23S ribosomal RNA [K01980]
- SAKOR_r053: 23S ribosomal RNA [K01980]
- SAKOR_r056: 23S ribosomal RNA [K01980]
- SAKOR_r067: 23S ribosomal RNA [K01980]
- SAKOR_r069: 5S ribosomal RNA [K01985]
- SAKOR_r070: 5S ribosomal RNA [K01985]
- SAKOR_r071: 5S ribosomal RNA [K01985]
- SAKOR_r072: 5S ribosomal RNA [K01985]
- SAKOR_r073: 5S ribosomal RNA [K01985]
- SAKOR_r074: 5S ribosomal RNA [K01985]
- SAKOR_01419: SSU ribosomal protein S1P [K02945]
- SAKOR_01184: SSU ribosomal protein S2P [K02967]
- SAKOR_02206: SSU ribosomal protein S3P [K02982]
- SAKOR_01661: SSU ribosomal protein S4P [K02986]
- SAKOR_02195: SSU ribosomal protein S5P [K02988]
- SAKOR_00363: SSU ribosomal protein S6P [K02990]
- SAKOR_00532: SSU ribosomal protein S7P [K02992]
- SAKOR_02198: SSU ribosomal protein S8P [K02994]
- SAKOR_02179: SSU ribosomal protein S9P [K02996]
- SAKOR_02213: SSU ribosomal protein S10P [K02946]
- SAKOR_02187: SSU ribosomal protein S11P [K02948]
- SAKOR_00531: SSU ribosomal protein S12 [K02950]
- SAKOR_02188: SSU ribosomal protein S13P [K02952]
- SAKOR_01272: SSU ribosomal protein S14P [K02954]
- SAKOR_02199: SSU ribosomal protein S14P [K02954]
- SAKOR_01201: SSU ribosomal protein S15P [K02956]
- SAKOR_01165: SSU ribosomal protein S16P [K02959]
- SAKOR_02203: SSU ribosomal protein S17P [K02961]
- SAKOR_00365: SSU ribosomal protein S18P [K02963]
- SAKOR_02208: SSU ribosomal protein S19P [K02965]
- SAKOR_01533: SSU ribosomal protein S20P [K02968]
- SAKOR_01522: SSU ribosomal protein S21P [K02970]
- SAKOR_00524: LSU ribosomal protein L1P [K02863]
- SAKOR_02209: LSU ribosomal protein L2P [K02886]
- SAKOR_02212: LSU ribosomal protein L3P [K02906]
- SAKOR_02211: LSU ribosomal protein L1E (L4P) [K02926]
- SAKOR_02200: LSU ribosomal protein L5P [K02931]
- SAKOR_02197: LSU ribosomal protein L6P [K02933]
- SAKOR_00530: LSU ribosomal protein L7AE [K07590]
- SAKOR_00015: LSU ribosomal protein L9P [K02939]
- SAKOR_00525: LSU ribosomal protein L10P [K02864]
- SAKOR_00523: LSU ribosomal protein L11P [K02867]
- SAKOR_00526: LSU ribosomal protein L12P (L7/L12) [K02935]
- SAKOR_02180: LSU ribosomal protein L13P [K02871]
- SAKOR_02202: LSU ribosomal protein L14P [K02874]
- SAKOR_02193: LSU ribosomal protein L15P [K02876]
- SAKOR_02205: LSU ribosomal protein L16P [K02878]
- SAKOR_02185: LSU ribosomal protein L17P [K02879]
- SAKOR_02196: LSU ribosomal protein L18P [K02881]
- SAKOR_01168: LSU ribosomal protein L19P [K02884]
- SAKOR_01618: LSU ribosomal protein L20P [K02887]
- SAKOR_01594: LSU ribosomal protein L21P [K02888]
- SAKOR_02207: LSU ribosomal protein L22P [K02890]
- SAKOR_02210: LSU ribosomal protein L23P [K02892]
- SAKOR_02201: LSU ribosomal protein L24P [K02895]
- SAKOR_00486: LSU ribosomal protein L25P [K02897]
- SAKOR_01592: LSU ribosomal protein L27P [K02899]
- SAKOR_01151: LSU ribosomal protein L28P [K02902]
- SAKOR_02204: LSU ribosomal protein L29P [K02904]
- SAKOR_02194: LSU ribosomal protein L30P [K02907]
- SAKOR_02087: LSU ribosomal protein L31P [K02909]
- SAKOR_01049: LSU ribosomal protein L32P [K02911]
- SAKOR_00520: LSU ribosomal protein L33P [K02913]
- SAKOR_01271: LSU ribosomal protein L33P [K02913]
- SAKOR_01498: LSU ribosomal protein L33P [K02913]
- SAKOR_02715: LSU ribosomal protein L34P [K02914]
- SAKOR_01619: LSU ribosomal protein L35P [K02916]
- SAKOR_02189: LSU ribosomal protein L36P [K02919]
